Limonene and pinene degradation in an organism or community that the file does not name
Subsystem of target_model_Cluster32_terpene_nrps (kaist-sbml/gem), a genome-scale metabolic model of an organism or community that the file does not name. It holds 3 reactions and 8 genes.

- perillyl aldehyde + NAD+ + H2O <-> 2 H+ + NADH + perillate in the cytoplasm. Aldehyde:NAD+ oxidoreductase, encoded by SVEN_RS17835.
- H2O + cis-2-Methyl-5-isopropylhexa-2,5-dienoyl-CoA <-> 3-Hydroxy-2,6-dimethyl-5-methylene-heptanoyl-CoA in the cytoplasm. 3-hydroxy-2,6-dimethyl-5-methylene-heptanoyl-CoA hydro-lyase, encoded by SVEN_RS28785 or SVEN_RS02310 or SVEN_RS27670 or SVEN_RS15340 or SVEN_RS08145 or SVEN_RS01330 or SVEN_RS00115.
- trans-2-Methyl-5-isopropylhexa-2,5-dienoyl-CoA + H2O <-> 3-Hydroxy-2,6-dimethyl-5-methylene-heptanoyl-CoA in the cytoplasm. trans-2-Methyl-5-isopropylhexa-2,5-dienoyl-CoA hydro-lyase, encoded by SVEN_RS28785 or SVEN_RS02310 or SVEN_RS27670 or SVEN_RS15340 or SVEN_RS08145 or SVEN_RS01330 or SVEN_RS00115.